AGORA2 Streptococcus mutans U2A: Fatty acid synthesis
Organism: Streptococcus mutans U2A
105 reactions and 6 genes.

1. 10-methyl-undecanoyl-ACPmalonyl-[acyl-carrier-protein] C-acyltransferase (decarboxylating) (3OAS10M11), EC 2.3.1.41
   10-methyl-undecanoyl-ACP + H+ + Malonyl-[acyl-carrier protein] -> 12-methyl-3-oxo-tridecanoyl-ACP + acyl carrier protein + CO2  (cytosol)
   Genes: SMU86_RS09025 and SMU86_RS09000

2. 12-methyl-3-oxo-tridecanoyl-ACPNADP+ oxidoreductase (3OAR12M13), EC 1.1.1.100
   12-methyl-3-oxo-tridecanoyl-ACP + H+ + NADPH <-> 12-methyl-3-hydroxy-tridecanoyl-ACP + NADP+  (cytosol)
   Genes: SMU86_RS09020

3. 12-methyl-tridecanoyl-ACPmalonyl-[acyl-carrier-protein] C-acyltransferase (decarboxylating) (3OAS12M13), EC 2.3.1.41
   12-methyl-tridecanoyl-ACP + H+ + Malonyl-[acyl-carrier protein] -> 14-methyl-3-oxo-pentadecanoyl-ACP + acyl carrier protein + CO2  (cytosol)
   Genes: SMU86_RS09000 and SMU86_RS09025

4. 14-methyl-3-oxo-pentadecanoyl-ACPNADP+ oxidoreductase (3OAR14M15), EC 1.1.1.100
   14-methyl-3-oxo-pentadecanoyl-ACP + H+ + NADPH <-> 14-methyl-3-hydroxy-pentadecanoyl-ACP + NADP+  (cytosol)
   Genes: SMU86_RS09020

5. 2-methylpropionyl-ACPmalonyl-[acyl-carrier-protein] C-acyltransferase (decarboxylating) (3OAS2M3), EC 2.3.1.41
   2-methylpropionyl-ACP,isobutyryl-ACP + H+ + Malonyl-[acyl-carrier protein] -> 4-methyl-3-oxo-pentanoyl-ACP + acyl carrier protein + CO2  (cytosol)
   Genes: SMU86_RS09025 and SMU86_RS09000

6. 4-methyl-3-oxo-pentanoyl-ACPNADP+ oxidoreductase (3OAR4M5), EC 1.1.1.100
   4-methyl-3-oxo-pentanoyl-ACP + H+ + NADPH <-> 4-methyl-3-hydroxy-pentanoyl-ACP + NADP+  (cytosol)
   Genes: SMU86_RS09020

7. 3-methylbutanoyl-ACPmalonyl-[acyl-carrier-protein] C-acyltransferase (decarboxylating) (3OAS3M4), EC 2.3.1.41
   3-methylbutanoyl-ACP,isovaleryl-ACP + H+ + Malonyl-[acyl-carrier protein] -> 5-methyl-3-oxo-hexanoyl-ACP + acyl carrier protein + CO2  (cytosol)
   Genes: SMU86_RS09025 and SMU86_RS09000

8. 5-methyl-3-oxo-hexanoyl-ACPNADP+ oxidoreductase (3OAR5M6), EC 1.1.1.100
   5-methyl-3-oxo-hexanoyl-ACP + H+ + NADPH <-> 5-methyl-3-hydroxy-hexanoyl-ACP + NADP+  (cytosol)
   Genes: SMU86_RS09020

9. 5-methyl-3-hydroxy-hexanoyl-ACP hydro-lyase (3HAD5M6), EC 4.2.1.59
   5-methyl-3-hydroxy-hexanoyl-ACP -> 5-methyl-trans-hex-2-enoyl-ACP + H2O  (cytosol)

10. 5-methyl-trans-hex-2-enoyl-ACPNAD+ oxidoreductase (A-specific) (EAR5M6x), EC 1.3.1.9
   5-methyl-trans-hex-2-enoyl-ACP + H+ + NADH -> 5-methyl-hexanoyl-ACP + NAD+  (cytosol)

11. 5-methyl-hexanoyl-ACPmalonyl-[acyl-carrier-protein] C-acyltransferase (decarboxylating) (3OAS5M6), EC 2.3.1.41
   5-methyl-hexanoyl-ACP + H+ + Malonyl-[acyl-carrier protein] -> 7-methyl-3-oxo-octanoyl-ACP + acyl carrier protein + CO2  (cytosol)
   Genes: SMU86_RS09000 and SMU86_RS09025

12. 7-methyl-3-oxo-octanoyl-ACPNADP+ oxidoreductase (3OAR7M8), EC 1.1.1.100
   7-methyl-3-oxo-octanoyl-ACP + H+ + NADPH <-> 7-methyl-3-hydroxy-octanoyl-ACP + NADP+  (cytosol)
   Genes: SMU86_RS09020

13. 7-methyl-3-hydroxy-octanoyl-ACP hydro-lyase (3HAD7M8), EC 4.2.1.59
   7-methyl-3-hydroxy-octanoyl-ACP -> 7-methyl-trans-oct-2-enoyl-ACP + H2O  (cytosol)

14. 7-methyl-trans-oct-2-enoyl-ACPNAD+ oxidoreductase (A-specific) (EAR7M8x), EC 1.3.1.9
   7-methyl-trans-oct-2-enoyl-ACP + H+ + NADH -> 7-methyl-octanoyl-ACP + NAD+  (cytosol)

15. 7-methyl-octanoyl-ACPmalonyl-[acyl-carrier-protein] C-acyltransferase (decarboxylating) (3OAS7M8), EC 2.3.1.41
   7-methyl-octanoyl-ACP + H+ + Malonyl-[acyl-carrier protein] -> 9-methyl-3-oxo-decanoyl-ACP + acyl carrier protein + CO2  (cytosol)
   Genes: SMU86_RS09025 and SMU86_RS09000

16. 9-methyl-3-oxo-decanoyl-ACPNADP+ oxidoreductase (3OAR9M10), EC 1.1.1.100
   9-methyl-3-oxo-decanoyl-ACP + H+ + NADPH <-> 9-methyl-3-hydroxy-decanoyl-ACP + NADP+  (cytosol)
   Genes: SMU86_RS09020

17. 9-methyl-3-hydroxy-decanoyl-ACP hydro-lyase (3HAD9M10), EC 4.2.1.59
   9-methyl-3-hydroxy-decanoyl-ACP -> 9-methyl-trans-dec-2-enoyl-ACP + H2O  (cytosol)

18. 9-methyl-trans-dec-2-enoyl-ACPNAD+ oxidoreductase (A-specific) (EAR9M10x), EC 1.3.1.9
   9-methyl-trans-dec-2-enoyl-ACP + H+ + NADH -> 9-methyl-decanoyl-ACP + NAD+  (cytosol)

19. 9-methyl-decanoyl-ACPmalonyl-[acyl-carrier-protein] C-acyltransferase (decarboxylating) (3OAS9M10), EC 2.3.1.41
   9-methyl-decanoyl-ACP + H+ + Malonyl-[acyl-carrier protein] -> 11-methyl-3-oxo-dodecanoyl-ACP + acyl carrier protein + CO2  (cytosol)
   Genes: SMU86_RS09000 and SMU86_RS09025

20. 11-methyl-3-oxo-dodecanoyl-ACPNADP+ oxidoreductase (3OAR11M12), EC 1.1.1.100
   11-methyl-3-oxo-dodecanoyl-ACP + H+ + NADPH <-> 11-methyl-3-hydroxy-dodecanoyl-ACP + NADP+  (cytosol)
   Genes: SMU86_RS09020

21. 11-methyl-3-hydroxy-dodecanoyl-ACP hydro-lyase (3HAD11M12), EC 4.2.1.59
   11-methyl-3-hydroxy-dodecanoyl-ACP -> 11-methyl-trans-dodec-2-enoyl-ACP + H2O  (cytosol)

22. 11-methyl-trans-dodec-2-enoyl-ACPNAD+ oxidoreductase (A-specific) (EAR11M12x), EC 1.3.1.9
   11-methyl-trans-dodec-2-enoyl-ACP + H+ + NADH -> 11-methyl-dodecanoyl-ACP + NAD+  (cytosol)

23. 11-methyl-dodecanoyl-ACPmalonyl-[acyl-carrier-protein] C-acyltransferase (decarboxylating) (3OAS11M12), EC 2.3.1.41
   11-methyl-dodecanoyl-ACP + H+ + Malonyl-[acyl-carrier protein] -> 13-methyl-3-oxo-tetra-decanoyl-ACP + acyl carrier protein + CO2  (cytosol)
   Genes: SMU86_RS09025 and SMU86_RS09000

24. 13-methyl-3-oxo-tetra-decanoyl-ACPNADP+ oxidoreductase (3OAR13M14), EC 1.1.1.100
   13-methyl-3-oxo-tetra-decanoyl-ACP + H+ + NADPH <-> 13-methyl-3-hydroxy-tetra-decanoyl-ACP + NADP+  (cytosol)
   Genes: SMU86_RS09020

25. 13-methyl-3-hydroxy-tetra-decanoyl-ACP hydro-lyase (3HAD13M14), EC 4.2.1.59
   13-methyl-3-hydroxy-tetra-decanoyl-ACP -> 13-methyl-trans-tetra-dec-2-enoyl-ACP + H2O  (cytosol)

26. 13-methyl-trans-tetra-dec-2-enoyl-ACPNAD+ oxidoreductase (A-specific) (EAR13M14x), EC 1.3.1.9
   13-methyl-trans-tetra-dec-2-enoyl-ACP + H+ + NADH -> 13-methyl-tetra-decanoyl-ACP + NAD+  (cytosol)

27. 13-methyl-tetra-decanoyl-ACPmalonyl-[acyl-carrier-protein] C-acyltransferase (decarboxylating) (3OAS13M14), EC 2.3.1.41
   13-methyl-tetra-decanoyl-ACP + H+ + Malonyl-[acyl-carrier protein] -> 15-methyl-3-oxo-hexa-decanoyl-ACP + acyl carrier protein + CO2  (cytosol)
   Genes: SMU86_RS09025 and SMU86_RS09000

28. 15-methyl-3-oxo-hexa-decanoyl-ACPNADP+ oxidoreductase (3OAR15M16), EC 1.1.1.100
   15-methyl-3-oxo-hexa-decanoyl-ACP + H+ + NADPH <-> 15-methyl-3-hydroxy-hexa-decanoyl-ACP + NADP+  (cytosol)
   Genes: SMU86_RS09020

29. 15-methyl-3-hydroxy-hexa-decanoyl-ACP hydro-lyase (3HAD15M16), EC 4.2.1.59
   15-methyl-3-hydroxy-hexa-decanoyl-ACP -> 15-methyl-trans-hexa-dec-2-enoyl-ACP + H2O  (cytosol)

30. 15-methyl-trans-hexa-dec-2-enoyl-ACPNAD+ oxidoreductase (A-specific) (EAR15M16x), EC 1.3.1.9
   15-methyl-trans-hexa-dec-2-enoyl-ACP + H+ + NADH -> 15-methyl-hexa-decanoyl-ACP + NAD+  (cytosol)

31. 4-methyl-3-oxo-hexanoyl-ACPmalonyl-[acyl-carrier-protein] C-acyltransferase (decarboxylating) (3OAS4M3O6), EC 2.3.1.41
   2-methylbutanoyl-ACP,2-methylbutyryl-ACP + H+ + Malonyl-[acyl-carrier protein] -> 4-methyl-3-oxo-hexanoyl-ACP + acyl carrier protein + CO2  (cytosol)
   Genes: SMU86_RS09000 and SMU86_RS09025

32. 4-methyl-3-oxo-hexanoyl-ACPNADP+ oxidoreductase (3OAR4M6), EC 1.1.1.100
   4-methyl-3-oxo-hexanoyl-ACP + H+ + NADPH <-> 4-methyl-3-hydroxy-hexanoyl-ACP + NADP+  (cytosol)
   Genes: SMU86_RS09020

33. 4-methyl-3-hydroxy-hexanoyl-ACP hydro-lyase (3HAD4M6), EC 4.2.1.59
   4-methyl-3-hydroxy-hexanoyl-ACP -> 4-methyl-trans-hex-2-enoyl-ACP + H2O  (cytosol)

34. 4-methyl-trans-hex-2-enoyl-ACPNAD+ oxidoreductase (A-specific) (EAR4M6x), EC 1.3.1.9
   4-methyl-trans-hex-2-enoyl-ACP + H+ + NADH -> 4-methyl-hexanoyl-ACP + NAD+  (cytosol)

35. 4-methyl-hexanoyl-ACPmalonyl-[acyl-carrier-protein] C-acyltransferase (decarboxylating) (3OAS4M6), EC 2.3.1.41
   4-methyl-hexanoyl-ACP + H+ + Malonyl-[acyl-carrier protein] -> 6-methyl-3-oxo-octanoyl-ACP + acyl carrier protein + CO2  (cytosol)
   Genes: SMU86_RS09000 and SMU86_RS09025

36. 6-methyl-3-oxo-octanoyl-ACPNADP+ oxidoreductase (3OAR6M8), EC 1.1.1.100
   6-methyl-3-oxo-octanoyl-ACP + H+ + NADPH <-> 6-methyl-3-hydroxy-octanoyl-ACP + NADP+  (cytosol)
   Genes: SMU86_RS09020

37. 6-methyl-3-hydroxy-octanoyl-ACP hydro-lyase (3HAD6M8), EC 4.2.1.59
   6-methyl-3-hydroxy-octanoyl-ACP -> 6-methyl-trans-oct-2-enoyl-ACP + H2O  (cytosol)

38. 6-methyl-trans-oct-2-enoyl-ACPNAD+ oxidoreductase (A-specific) (EAR6M8x), EC 1.3.1.9
   6-methyl-trans-oct-2-enoyl-ACP + H+ + NADH -> 6-methyl-octanoyl-ACP + NAD+  (cytosol)

39. 6-methyl-octanoyl-ACPmalonyl-[acyl-carrier-protein] C-acyltransferase (decarboxylating) (3OAS6M8), EC 2.3.1.41
   6-methyl-octanoyl-ACP + H+ + Malonyl-[acyl-carrier protein] -> 8-methyl-3-oxo-decanoyl-ACP + acyl carrier protein + CO2  (cytosol)
   Genes: SMU86_RS09025 and SMU86_RS09000

40. 8-methyl-3-oxo-decanoyl-ACPNADP+ oxidoreductase (3OAR8M10), EC 1.1.1.100
   8-methyl-3-oxo-decanoyl-ACP + H+ + NADPH <-> 8-methyl-3-hydroxy-decanoyl-ACP + NADP+  (cytosol)
   Genes: SMU86_RS09020

41. 8-methyl-3-hydroxy-decanoyl-ACP hydro-lyase (3HAD8M10), EC 4.2.1.59
   8-methyl-3-hydroxy-decanoyl-ACP -> 8-methyl-trans-dec-2-enoyl-ACP + H2O  (cytosol)

42. 8-methyl-trans-dec-2-enoyl-ACPNAD+ oxidoreductase (A-specific) (EAR8M10x), EC 1.3.1.9
   8-methyl-trans-dec-2-enoyl-ACP + H+ + NADH -> 8-methyl-decanoyl-ACP + NAD+  (cytosol)

43. 8-methyl-decanoyl-ACPmalonyl-[acyl-carrier-protein] C-acyltransferase (decarboxylating) (3OAS8M10), EC 2.3.1.41
   8-methyl-decanoyl-ACP + H+ + Malonyl-[acyl-carrier protein] -> 10-methyl-3-oxo-dodecanoyl-ACP + acyl carrier protein + CO2  (cytosol)
   Genes: SMU86_RS09025 and SMU86_RS09000

44. 10-methyl-3-oxo-dodecanoyl-ACPNADP+ oxidoreductase (3OAR10M12), EC 1.1.1.100
   10-methyl-3-oxo-dodecanoyl-ACP + H+ + NADPH <-> 10-methyl-3-hydroxy-dodecanoyl-ACP + NADP+  (cytosol)
   Genes: SMU86_RS09020

45. 10-methyl-3-hydroxy-dodecanoyl-ACP hydro-lyase (3HAD10M12), EC 4.2.1.59
   10-methyl-3-hydroxy-dodecanoyl-ACP -> 10-methyl-trans-dodec-2-enoyl-ACP + H2O  (cytosol)

46. 10-methyl-trans-dodec-2-enoyl-ACPNAD+ oxidoreductase (A-specific) (EAR10M12x), EC 1.3.1.9
   10-methyl-trans-dodec-2-enoyl-ACP + H+ + NADH -> 10-methyl-dodecanoyl-ACP + NAD+  (cytosol)

47. 10-methyl-dodecanoyl-ACPmalonyl-[acyl-carrier-protein] C-acyltransferase (decarboxylating) (3OAS10M12), EC 2.3.1.41
   10-methyl-dodecanoyl-ACP + H+ + Malonyl-[acyl-carrier protein] -> 12-methyl-3-oxo-tetra-decanoyl-ACP + acyl carrier protein + CO2  (cytosol)
   Genes: SMU86_RS09025 and SMU86_RS09000

48. 12-methyl-3-oxo-tetra-decanoyl-ACPNADP+ oxidoreductase (3OAR12M14), EC 1.1.1.100
   12-methyl-3-oxo-tetra-decanoyl-ACP + H+ + NADPH <-> 12-methyl-3-hydroxy-tetra-decanoyl-ACP + NADP+  (cytosol)
   Genes: SMU86_RS09020

49. 12-methyl-3-hydroxy-tetra-decanoyl-ACP hydro-lyase (3HAD12M14), EC 4.2.1.59
   12-methyl-3-hydroxy-tetra-decanoyl-ACP -> 12-methyl-trans-tetra-dec-2-enoyl-ACP + H2O  (cytosol)

50. 12-methyl-trans-tetra-dec-2-enoyl-ACPNAD+ oxidoreductase (A-specific) (EAR12M14x), EC 1.3.1.9
   12-methyl-trans-tetra-dec-2-enoyl-ACP + H+ + NADH -> 12-methyl-tetra-decanoyl-ACP + NAD+  (cytosol)

51. 12-methyl-tetra-decanoyl-ACPmalonyl-[acyl-carrier-protein] C-acyltransferase (decarboxylating) (3OAS12M14), EC 2.3.1.41
   12-methyl-tetra-decanoyl-ACP + H+ + Malonyl-[acyl-carrier protein] -> 14-methyl-3-oxo-hexa-decanoyl-ACP + acyl carrier protein + CO2  (cytosol)
   Genes: SMU86_RS09000 and SMU86_RS09025

52. 14-methyl-3-oxo-hexa-decanoyl-ACPNADP+ oxidoreductase (3OAR14M16), EC 1.1.1.100
   14-methyl-3-oxo-hexa-decanoyl-ACP + H+ + NADPH <-> 14-methyl-3-hydroxy-hexa-decanoyl-ACP + NADP+  (cytosol)
   Genes: SMU86_RS09020

53. 14-methyl-3-hydroxy-hexa-decanoyl-ACP hydro-lyase (3HAD14M16), EC 4.2.1.59
   14-methyl-3-hydroxy-hexa-decanoyl-ACP -> 14-methyl-trans-hexa-dec-2-enoyl-ACP + H2O  (cytosol)

54. 14-methyl-trans-hexa-dec-2-enoyl-ACPNAD+ oxidoreductase (A-specific) (EAR14M16x), EC 1.3.1.9
   14-methyl-trans-hexa-dec-2-enoyl-ACP + H+ + NADH -> 14-methyl-hexa-decanoyl-ACP + NAD+  (cytosol)

55. 4-methyl-pentanoyl-ACPmalonyl-[acyl-carrier-protein] C-acyltransferase (decarboxylating) (3OAS4M5), EC 2.3.1.41
   4-methyl-pentanoyl-ACP + H+ + Malonyl-[acyl-carrier protein] -> 6-methyl-3-oxo-heptanoyl-ACP + acyl carrier protein + CO2  (cytosol)
   Genes: SMU86_RS09000 and SMU86_RS09025

56. 6-methyl-3-oxo-heptanoyl-ACPNADP+ oxidoreductase (3OAR6M7), EC 1.1.1.100
   6-methyl-3-oxo-heptanoyl-ACP + H+ + NADPH <-> 6-methyl-3-hydroxy-heptanoyl-ACP + NADP+  (cytosol)
   Genes: SMU86_RS09020

57. 6-methyl-heptanoyl-ACPmalonyl-[acyl-carrier-protein] C-acyltransferase (decarboxylating) (3OAS6M7), EC 2.3.1.41
   6-methyl-heptanoyl-ACP + H+ + Malonyl-[acyl-carrier protein] -> 8-methyl-3-oxo-nonanoyl-ACP + acyl carrier protein + CO2  (cytosol)
   Genes: SMU86_RS09025 and SMU86_RS09000

58. 8-methyl-3-oxo-nonanoyl-ACPNADP+ oxidoreductase (3OAR8M9), EC 1.1.1.100
   8-methyl-3-oxo-nonanoyl-ACP + H+ + NADPH <-> 8-methyl-3-hydroxy-nonanoyl-ACP + NADP+  (cytosol)
   Genes: SMU86_RS09020

59. 8-methyl-nonanoyl-ACPmalonyl-[acyl-carrier-protein] C-acyltransferase (decarboxylating) (3OAS8M9), EC 2.3.1.41
   8-methyl-nonanoyl-ACP + H+ + Malonyl-[acyl-carrier protein] -> 10-methyl-3-oxo-undecanoyl-ACP + acyl carrier protein + CO2  (cytosol)
   Genes: SMU86_RS09000 and SMU86_RS09025

60. 10-methyl-3-oxo-undecanoyl-ACPNADP+ oxidoreductase (3OAR10M11), EC 1.1.1.100
   10-methyl-3-oxo-undecanoyl-ACP + H+ + NADPH <-> 10-methyl-3-hydroxy-undecanoyl-ACP + NADP+  (cytosol)
   Genes: SMU86_RS09020

61. 3-hydroxyacyl-CoA dehydratase (3-hydroxybutanoyl-CoA) (ECOAH1), EC 4.2.1.17
   (S)-3-hydroxybutanoyl-CoA(4-) <-> crotonoyl-CoA(4-) + H2O  (cytosol)
   Genes: WP_002273005.1

62. 3-hydroxyacyl-CoA dehydratase (3-hydroxyisobutyryl-CoA) (ECOAH12), EC 4.2.1.17
   2-Methylprop-2-enoyl-CoA + H2O -> (S)-3-Hydroxyisobutyryl-CoA  (cytosol)
   Genes: WP_002273005.1

63. 3-hydroxyacyl-CoA dehydratase (3-hydroxyoctanoyl-CoA) (ECOAH3), EC 4.2.1.17
   (S)-3-Hydroxyoctanoyl-CoA <-> H2O + trans-Oct-2-enoyl-CoA  (cytosol)
   Genes: WP_002273005.1

64. 3-hydroxyacyl-CoA dehydratase (3-hydroxydecanoyl-CoA) (ECOAH4), EC 4.2.1.17
   (S)-3-Hydroxydecanoyl-CoA <-> trans-Dec-2-enoyl-CoA + H2O  (cytosol)
   Genes: WP_002273005.1

65. 3-hydroxyacyl-CoA dehydratase (3-hydroxydodecanoyl-CoA) (ECOAH5), EC 4.2.1.17
   (S)-3-Hydroxydodecanoyl-CoA <-> trans-Dodec-2-enoyl-CoA + H2O  (cytosol)
   Genes: WP_002273005.1

66. 3-hydroxyacyl-CoA dehydratase (3-hydroxytetradecanoyl-CoA) (ECOAH6), EC 4.2.1.17
   (S)-3-Hydroxytetradecanoyl-CoA <-> H2O + trans-Tetradec-2-enoyl-CoA  (cytosol)
   Genes: WP_002273005.1

67. 3-hydroxyacyl-CoA dehydratase (3-hydroxyhexadecanoyl-CoA) (ECOAH7), EC 4.2.1.17
   (S)-3-Hydroxyhexadecanoyl-CoA <-> H2O + trans-Hexadec-2-enoyl-CoA  (cytosol)
   Genes: WP_002273005.1

68. 2-Methylprop-2-enoyl-CoA (2-Methylbut-2-enoyl-CoA) (ECOAH9), EC 4.2.1.17
   2-methylcrotonoyl-CoA(4-) + H2O <-> (2S,3S)-3-hydroxy-2-methylbutanoyl-CoA(4-)  (cytosol)
   Genes: WP_002273005.1

69. beta-ketoacyl-ACP synthase (KAS14), EC 2.3.1.41
   Acetyl-ACP + H+ + Malonyl-[acyl-carrier protein] -> acyl carrier protein + Acetoacetyl-ACP + CO2  (cytosol)
   Genes: SMU86_RS09025 and SMU86_RS09000

70. 3-oxoacyl-[acyl-carrier-protein] reductase (n-C4:0) (3OAR40), EC 1.1.1.100
   Acetoacetyl-ACP + H+ + NADPH <-> (3R)-3-Hydroxyacyl-[acyl-carrier protein] + NADP+  (cytosol)
   Genes: SMU86_RS09020

71. 3-hydroxyacyl-[acyl-carrier-protein] dehydratase (n-C4:0) (3HAD40), EC 4.2.1.59
   (3R)-3-Hydroxyacyl-[acyl-carrier protein] -> But-2-enoyl-[acyl-carrier protein] + H2O  (cytosol)

72. enoyl-[acyl-carrier-protein] reductase (NADH) (n-C4:0) (EAR40x), EC 1.3.1.9
   But-2-enoyl-[acyl-carrier protein] + H+ + NADH -> Butyryl-ACP (n-C4:0ACP) + NAD+  (cytosol)

73. 3-oxoacyl-[acyl-carrier-protein] synthase (n-C6:0) (3OAS60), EC 2.3.1.41
   Butyryl-ACP (n-C4:0ACP) + H+ + Malonyl-[acyl-carrier protein] -> 3-Oxohexanoyl-[acyl-carrier protein] + acyl carrier protein + CO2  (cytosol)
   Genes: SMU86_RS09025 and SMU86_RS09000

74. 3-oxoacyl-[acyl-carrier-protein] reductase (n-C6:0) (3OAR60), EC 1.1.1.100
   3-Oxohexanoyl-[acyl-carrier protein] + H+ + NADPH <-> (R)-3-Hydroxyhexanoyl-[acyl-carrier protein] + NADP+  (cytosol)
   Genes: SMU86_RS09020

75. 3-hydroxyacyl-[acyl-carrier-protein] dehydratase (n-C6:0) (3HAD60), EC 4.2.1.59
   (R)-3-Hydroxyhexanoyl-[acyl-carrier protein] -> H2O + trans-Hex-2-enoyl-[acyl-carrier protein]  (cytosol)

76. enoyl-[acyl-carrier-protein] reductase (NADH) (n-C6:0) (EAR60x), EC 1.3.1.9
   H+ + NADH + trans-Hex-2-enoyl-[acyl-carrier protein] -> Hexanoyl-ACP (n-C6:0ACP) + NAD+  (cytosol)

77. 3-oxoacyl-[acyl-carrier-protein] synthase (n-C8:0) (3OAS80), EC 2.3.1.41
   H+ + Hexanoyl-ACP (n-C6:0ACP) + Malonyl-[acyl-carrier protein] -> 3-Oxooctanoyl-[acyl-carrier protein] + acyl carrier protein + CO2  (cytosol)
   Genes: SMU86_RS09000 and SMU86_RS09025

78. 3-oxoacyl-[acyl-carrier-protein] reductase (n-C8:0) (3OAR80), EC 1.1.1.100
   3-Oxooctanoyl-[acyl-carrier protein] + H+ + NADPH <-> (R)-3-Hydroxyoctanoyl-[acyl-carrier protein] + NADP+  (cytosol)
   Genes: SMU86_RS09020

79. 3-hydroxyacyl-[acyl-carrier-protein] dehydratase (n-C8:0) (3HAD80), EC 4.2.1.59
   (R)-3-Hydroxyoctanoyl-[acyl-carrier protein] -> H2O + trans-Oct-2-enoyl-[acyl-carrier protein]  (cytosol)

80. enoyl-[acyl-carrier-protein] reductase (NADH) (n-C8:0) (EAR80x), EC 1.3.1.9
   H+ + NADH + trans-Oct-2-enoyl-[acyl-carrier protein] -> NAD+ + Octanoyl-ACP (n-C8:0ACP)  (cytosol)

81. 3-oxoacyl-[acyl-carrier-protein] synthase (n-C10:0) (3OAS100), EC 2.3.1.41
   H+ + Malonyl-[acyl-carrier protein] + Octanoyl-ACP (n-C8:0ACP) -> 3-Oxodecanoyl-[acyl-carrier protein] + acyl carrier protein + CO2  (cytosol)
   Genes: SMU86_RS09025 and SMU86_RS09000

82. 3-oxoacyl-[acyl-carrier-protein] reductase (n-C10:0) (3OAR100), EC 1.1.1.100
   3-Oxodecanoyl-[acyl-carrier protein] + H+ + NADPH <-> (R)-3-Hydroxydecanoyl-[acyl-carrier protein] + NADP+  (cytosol)
   Genes: SMU86_RS09020

83. 3-hydroxyacyl-[acyl-carrier-protein] dehydratase (n-C10:0) (3HAD100), EC 4.2.1.59
   (R)-3-Hydroxydecanoyl-[acyl-carrier protein] -> H2O + trans-Dec-2-enoyl-[acyl-carrier protein]  (cytosol)

84. enoyl-[acyl-carrier-protein] reductase (NADH) (n-C10:0) (EAR100x), EC 1.3.1.9
   H+ + NADH + trans-Dec-2-enoyl-[acyl-carrier protein] -> Decanoyl-ACP (n-C10:0ACP) + NAD+  (cytosol)

85. 3-oxoacyl-[acyl-carrier-protein] synthase (n-C12:0) (3OAS120), EC 2.3.1.41
   Decanoyl-ACP (n-C10:0ACP) + H+ + Malonyl-[acyl-carrier protein] -> 3-Oxododecanoyl-[acyl-carrier protein] + acyl carrier protein + CO2  (cytosol)
   Genes: SMU86_RS09025 and SMU86_RS09000

86. 3-oxoacyl-[acyl-carrier-protein] reductase (n-C12:0) (3OAR120), EC 1.1.1.100
   3-Oxododecanoyl-[acyl-carrier protein] + H+ + NADPH <-> (R)-3-Hydroxydodecanoyl-[acyl-carrier protein] + NADP+  (cytosol)
   Genes: SMU86_RS09020

87. 3-hydroxyacyl-[acyl-carrier-protein] dehydratase (n-C12:0) (3HAD120), EC 4.2.1.59
   (R)-3-Hydroxydodecanoyl-[acyl-carrier protein] -> H2O + trans-Dodec-2-enoyl-[acyl-carrier protein]  (cytosol)

88. enoyl-[acyl-carrier-protein] reductase (NADH) (n-C12:0) (EAR120x), EC 1.3.1.9
   H+ + NADH + trans-Dodec-2-enoyl-[acyl-carrier protein] -> Dodecanoyl-ACP (n-C12:0ACP) + NAD+  (cytosol)

89. 3-oxoacyl-[acyl-carrier-protein] synthase (n-C14:0) (3OAS140), EC 2.3.1.41
   Dodecanoyl-ACP (n-C12:0ACP) + H+ + Malonyl-[acyl-carrier protein] -> 3-Oxotetradecanoyl-[acyl-carrier protein] + acyl carrier protein + CO2  (cytosol)
   Genes: SMU86_RS09000 and SMU86_RS09025

90. 3-oxoacyl-[acyl-carrier-protein] reductase (n-C14:0) (3OAR140), EC 1.1.1.100
   3-Oxotetradecanoyl-[acyl-carrier protein] + H+ + NADPH <-> (R)-3-Hydroxytetradecanoyl-[acyl-carrier protein] + NADP+  (cytosol)
   Genes: SMU86_RS09020

91. 3-hydroxyacyl-[acyl-carrier-protein] dehydratase (n-C14:0) (3HAD140), EC 4.2.1.59
   (R)-3-Hydroxytetradecanoyl-[acyl-carrier protein] -> H2O + trans-Tetradec-2-enoyl-[acyl-carrier protein]  (cytosol)

92. enoyl-[acyl-carrier-protein] reductase (NADH) (n-C14:0) (EAR140x), EC 1.3.1.9
   H+ + NADH + trans-Tetradec-2-enoyl-[acyl-carrier protein] -> Myristoyl-ACP (n-C14:0ACP) + NAD+  (cytosol)

93. 3-oxoacyl-[acyl-carrier-protein] synthase (n-C16:0) (3OAS160), EC 2.3.1.41
   H+ + Malonyl-[acyl-carrier protein] + Myristoyl-ACP (n-C14:0ACP) -> 3-Oxohexadecanoyl-[acyl-carrier protein] + acyl carrier protein + CO2  (cytosol)
   Genes: SMU86_RS09025 and SMU86_RS09000

94. 3-oxoacyl-[acyl-carrier-protein] reductase (n-C16:0) (3OAR160), EC 1.1.1.100
   3-Oxohexadecanoyl-[acyl-carrier protein] + H+ + NADPH <-> R-3-hydroxypalmitoyl-[acyl-carrier protein] + NADP+  (cytosol)
   Genes: SMU86_RS09020

95. 3-hydroxyacyl-[acyl-carrier-protein] dehydratase (n-C16:0) (3HAD160), EC 4.2.1.59
   R-3-hydroxypalmitoyl-[acyl-carrier protein] -> H2O + trans-Hexadec-2-enoyl-[acyl-carrier protein]  (cytosol)

96. enoyl-[acyl-carrier-protein] reductase (NADH) (n-C16:0) (EAR160x), EC 1.3.1.9
   H+ + NADH + trans-Hexadec-2-enoyl-[acyl-carrier protein] -> NAD+ + Palmitoyl-ACP (n-C16:0ACP)  (cytosol)

97. 3-oxoacyl-[acyl-carrier-protein] synthase (n-C18:0) (3OAS180), EC 2.3.1.41
   H+ + Malonyl-[acyl-carrier protein] + Palmitoyl-ACP (n-C16:0ACP) -> 3-Oxooctadecanoyl-[acyl-carrier protein] + acyl carrier protein + CO2  (cytosol)
   Genes: SMU86_RS09000 and SMU86_RS09025

98. 3-oxoacyl-[acyl-carrier-protein] reductase (n-C18:0) (3OAR180), EC 1.1.1.100
   3-Oxooctadecanoyl-[acyl-carrier protein] + H+ + NADPH <-> (R)-3-Hydroxyoctadecanoyl-[acyl-carrier protein] + NADP+  (cytosol)
   Genes: SMU86_RS09020

99. 3-hydroxyacyl-[acyl-carrier-protein] dehydratase (n-C18:0) (3HAD180), EC 4.2.1.59
   (R)-3-Hydroxyoctadecanoyl-[acyl-carrier protein] -> H2O + trans-octadec-2-enoyl-[acyl-carrier protein]  (cytosol)

100. enoyl-[acyl-carrier-protein] reductase (NADH) (n-C18:0) (EAR180x), EC 1.3.1.9
   H+ + NADH + trans-octadec-2-enoyl-[acyl-carrier protein] -> NAD+ + Octadecanoyl-ACP (n-C18:0ACP)  (cytosol)

101. Palmitoyl Coenzyme A Hydrolase (RE0578C)
   docosanoylcoa + H2O <-> CoA + Behenic acid + H+  (cytosol)
   Genes: WP_002270766.1 or SMU86_RS06920

102. Palmitoyl Coenzyme A Hydrolase (RE0579C), EC 3.1.2.2
   H2O + tetracosanoyl-CoA (n-C24:0CoA) <-> CoA + H+ + lignocerate  (cytosol)
   Genes: WP_002270766.1 or SMU86_RS06920

103. RE3237 (RE3237C)
   H2O + nervonyl coenzyme A <-> CoA + H+ + nervonate  (cytosol)
   Genes: WP_002270766.1 or SMU86_RS06920

104. RE3238 (RE3238C)
   11-cis-eicosenoyl-CoA + H2O <-> Eicosenoic acid + CoA + H+  (cytosol)
   Genes: SMU86_RS06920 or WP_002270766.1

105. RE3239 (RE3239C)
   cis-13-docosenoyl-CoA + H2O <-> CoA + docosenoic acid (C22:1) + H+  (cytosol)
   Genes: WP_002270766.1 or SMU86_RS06920

Genes: SMU86_RS09020, SMU86_RS09025, SMU86_RS09000, WP_002273005.1, WP_002270766.1, SMU86_RS06920